Exchange and demand reactions in Aspergillus fumigatus
Subsystem of Model Exported from COBRA Toolbox (Chao-NNU/Pan-genome-sacle-metabolic-model-of-Aspergillus), a genome-scale metabolic model of Aspergillus fumigatus. It holds 264 reactions.

Boundary reactions, extracellular, leaves the system: (4-hydroxyphenyl)acetate; inosine; sphingosine(1+); xanthosine; hexanoate; dodecanoate; (9Z,12Z,15Z)-alpha-linolenate; S-adenosyl-4-methylthio-2-oxobutanoate; lanosterol; siroheme(8-); pseudouridine; guaiacol; putrescine; ceramide D (C26); meso-butane-2,3-diol; 2-oxobutanoate; 5S,8R-DiHODE; N-acetyl-D-glucosamine; (R,R)-butane-2,3-diol; carbon dioxide; ethylene glycol; ethanol; D-fructose; glycolaldehyde; D-glucopyranuronate; reduced glutathione; 3-(indol-3-yl)pyruvate; D-mannose; methanol; D-mannitol; tetrahydropteroyltri-L-glutamate(4-); propionate; D-ribitol; D-sorbitol; sulfite; L-sorbopyranose; alpha,alpha-trehalose; 2-deoxy-D-ribose 5-phosphate; 2-dehydro-D-gluconate; hexadecanal; N-acetyl-L-glutamate(2-); (1->3)-beta-D-glucan; xylan; (2-hydroxyphenyl)acetate; 8-amino-7-oxononanoic acid zwitterion; adenine; adenosine; beta-alanine zwitterion; L-argininium; L-asparagine zwitterion; L-aspartate; cellulose; CMP(2-); cytosine; L-cysteine zwitterion; cytidine; 2'-deoxyadenosine; 7,8-diaminononanoate cation; 2'-deoxyguanosine; 2'-deoxyinosine; 2'-deoxyuridine; FMN(3-); fumarate(2-); L-glutamine zwitterion; glycolate(1-); guanosine; guanine; L-homoserine zwitterion; hydroquinone; hypoxanthine; indole-3-acetate; isobutyrate; alpha-lactose; L-cysteate(1-); L-lysinium; NMN(-); L-ornithinium(1+); orotate; phosphonatoenolpyruvate; L-phenylalanine zwitterion; keto-phenylpyruvate; (R)-pantothenate; pyridoxaminium(1+); pyridoxal; pyridoxine; pyruvate; riboflavin(1-); sphinganine(1+); spermine(4+); succinate(2-); L-tyrosine zwitterion; Uracil; uridine; 9H-xanthine; butyrate; (S)-lactate; isocitric acid; (R)-lactate; (9Z)-hexadecenoate; (9Z)-oleate; behenate; arachidate; decanoate; palmitate; (9Z)-myristoleate; stearate; (9Z,12Z)-linoleate; tetradecanoate; heptadecanoate; (10E)-heptadecenoate; cerotate; lignocerate; biotinate; torulene; 9xi-episterol; ergosterol; fecosterol; zymosterol ester; episterol ester; fecosterol ester; lanosterol ester; lycopene; octanoate; folate(2-); tetrahydropteroyl di-L-glutamate; neurosporaxanthin; 2,5-furandimethanol; 3-methyl-2-butenal; D-alanine zwitterion; D-aspartate zwitterion; chitosan; phytosphingosine(1+); oxaloacetate(2-); sphingomyelin 26; sphingomyelin 24; ceramide D (C24); salicyl alcohol; 2-methylbutanal; 2-methylbutan-1-ol; 2-methylpropanal; 3-carboxy-3-hydroxy-4-methylpentanoate; (S)-3-methyl-2-oxopentanoate; 3-methylthiopropanal; 4-ammoniobutanal; 4-aminobenzoate; 4-hydroxybenzoate; (4-hydroxyphenyl)acetaldehyde; 5-amino-4-oxopentanoate; D-arabinitol; acetoacetate.

Boundary reactions, extracellular, leaves the system: acetaldehyde; acetamide; acetate; (R)-acetoin; gamma-Amino-gamma-cyanobutanoate; alpha-D-galactosyl-(1->3)-1D-myo-inositol; agmatinium(2+); 2-oxoglutarate; L-alanine zwitterion; urea-1-carboxylate; allantoin; allantoate; S-adenosyl-L-methionine zwitterion; alpha-aminopropionitrile; arbutin; betaine aldehyde; 3-beta-D-galactosyl-sn-glycerol; benzoate(1-); Catechol; Chitin monomer; cholesterol ester; cholesterol; choline; L-citrulline zwitterion; L-cystathionine dizwitterion; dihydroxyacetone; N,N-dimethylethanolamine; dTMP(2-); dTTP(4-); epimelibiose; formate; formamide; D-galactopyranose; D-glucosamine(1+); L-glutamate; glyoxylate; Glycogen C6H10O5; D-glycerate; glycerol; glycine zwitterion; oxidized glutathione; homogentisate; 5-hydroxymethylfurfural; D-ribulose; indole-3-acetamide; isobutanol; indol-3-ylacetaldehyde; L-iditol; L-isoleucine zwitterion; myo-inositol; L-leucine zwitterion; maltotriose; melibiitol; N-methylethanolamine; methionol; (S)-methylmalonate semialdehyde; nicotinate; nitrite; nitrate; 5-oxo-L-prolinate; 2-phenylacetamide; adenosine 3',5'-bismonophosphate(4-); cellobiose; (S)-3-hydroxyisobutyrate; ammonioacetaldehyde; Phenol; L-proline zwitterion; L-rhamnonate; D-ribose; L-rhamnose; N-ribosylnicotinamide; salicin; L-serine zwitterion; geranylgeranyl diphosphate(3-); sucrose; succinicate semialdehyde(1-); thiamine(1+); L-threonine zwitterion; Urate C5H4N4O3; Urea; L-valine zwitterion; D-xylose; xylitol; D-xylulose; zymosterol; alpha-D-glucosamine 6-phosphate; carbamoyl phosphate(2-); choline phosphate(1-); alpha-D-glucose 1-phosphate(2-); diphosphate(3-); citrate(3-); maltose; L-methionine zwitterion; 4-aminobutanoate; 14-demethyllanosterol; UMP(2-); L-tryptophan zwitterion; L-histidine zwitterion; (S)-malate; alpha-D-glucose 6-phosphate(2-); alpha-D-mannose 6-phosphate(2-); alpha-D-mannose 1-phosphate(2-).

Boundary reactions, cytosol, leaves the system: ash 1 g; biomass 1 gDCW; phospholipid 1 g.

Boundary reactions, extracellular, both ways: ash 1 g; iron(2+); alpha-D-glucose; water; ammonium; dioxygen; sulfate; H+; hydrogenphosphate.